A KEGG organism pathway
Organism: Beijerinckiaceae bacterium MG08 (Prokaryotes > Bacteria > Alphaproteobacteria > unclassified Beijerinckiaceae)
Genes are placed on KEGG's reference pathway by orthology. The organism may not use every step.
Only part of this genome's gene assignments is listed here.

[Reactions]
- Crotonoyl-CoA => (S)-3-Hydroxybutanoyl-CoA. (S)-3-Hydroxybutanoyl-CoA <=> Crotonoyl-CoA + H2O (R03026, EC 4.2.1.17). Catalysed by 3-hydroxyacyl-CoA dehydrogenase / enoyl-CoA hydratase / 3-hydroxybutyryl-CoA epimerase: CU048_01095; 3-hydroxyacyl-CoA dehydrogenase / enoyl-CoA hydratase / 3-hydroxybutyryl-CoA epimerase / enoyl-CoA isomerase: CU048_05445.
- (S)-3-Hydroxybutanoyl-CoA <=> Acetoacetyl-CoA. (S)-3-Hydroxybutanoyl-CoA + NAD+ <=> Acetoacetyl-CoA + NADH + H+ (R01975, EC 1.1.1.35). Catalysed by 3-hydroxyacyl-CoA dehydrogenase / enoyl-CoA hydratase / 3-hydroxybutyryl-CoA epimerase: CU048_01095; 3-hydroxyacyl-CoA dehydrogenase / enoyl-CoA hydratase / 3-hydroxybutyryl-CoA epimerase / enoyl-CoA isomerase: CU048_05445.
- L-Lysine <=> (3S)-3,6-Diaminohexanoate (R00461, EC 5.4.3.2). Catalysed by lysine 2,3-aminomutase: CU048_12000.
- Acetoacetate + Butanoyl-CoA => Acetoacetyl-CoA. Butanoyl-CoA + Acetoacetate <=> Butanoic acid + Acetoacetyl-CoA (R01365, EC 2.8.3.9). Catalysed by acetate CoA/acetoacetate CoA-transferase alpha subunit: CU048_03230.

Name of this pathway: Lysine degradation - Beijerinckiaceae bacterium MG08
KEGG pathway bbai00310
Class: Metabolism > Amino acid metabolism
